Pathway: Alanine, aspartate and glutamate metabolism - Pseudomonas aeruginosa M18
KEGG pathway paf00250
Organism: Pseudomonas aeruginosa M18 (Prokaryotes > Bacteria > other Gammaproteobacteria > Pseudomonas)
The steps and any description are KEGG's general ones. This genome's genes are matched to them by orthology.
Class: Metabolism > Amino acid metabolism

Reactions:
4-Aminobutanoate <=> Succinate semialdehyde. 4-Aminobutanoate + 2-Oxoglutarate <=> Succinate semialdehyde + L-Glutamate (R01648, EC 2.6.1.19). Catalysed by 5-aminovalerate/4-aminobutyrate aminotransferase: gabT (PAM18_0261).
Succinate semialdehyde => Succinate. Succinate semialdehyde + NAD+ + H2O <=> Succinate + NADH + H+ (R00713, EC 1.2.1.16). Catalysed by succinate-semialdehyde dehydrogenase / glutarate-semialdehyde dehydrogenase: gabD (PAM18_0260).
Succinate semialdehyde => Succinate. Succinate semialdehyde + NADP+ + H2O <=> Succinate + NADPH + H+ (R00714, EC 1.2.1.16, 1.2.1.79). Catalysed by succinate-semialdehyde dehydrogenase / glutarate-semialdehyde dehydrogenase: gabD.
L-Glutamate <=> Ammonia + 2-Oxoglutarate. L-Glutamate + NAD+ + H2O <=> 2-Oxoglutarate + Ammonia + NADH + H+ (R00243, EC 1.4.1.2). Catalysed by glutamate dehydrogenase: gdhB (PAM18_1895).
L-Glutamate <=> Ammonia + 2-Oxoglutarate. L-Glutamate + NADP+ + H2O <=> 2-Oxoglutarate + Ammonia + NADPH + H+ (R00248, EC 1.4.1.13, 1.4.1.4). Catalysed by glutamate dehydrogenase (NADP+): gdhA (PAM18_4681); glutamate synthase (NADPH) large chain: gltB (PAM18_5151); glutamate synthase (NADPH) small chain: gltD (PAM18_5150).
L-Glutamine + 2-Oxoglutarate => L-Glutamate. 2 L-Glutamate + NADP+ <=> L-Glutamine + 2-Oxoglutarate + NADPH + H+ (R00114, EC 1.4.1.13). Catalysed by glutamate synthase (NADPH) large chain: gltB; glutamate synthase (NADPH) small chain: gltD.
L-Glutamate => L-Glutamine. ATP + L-Glutamate + Ammonia <=> ADP + Orthophosphate + L-Glutamine (R00253, EC 6.3.1.2). Catalysed by glutamine synthetase: PAM18_0291, spuB (PAM18_0293), PAM18_1609, PAM18_3004, PAM18_3482, glnA (PAM18_5233), PAM18_5629, PAM18_5644.
L-Glutamine => Ammonia + L-Glutamate. L-Glutamine + H2O <=> L-Glutamate + Ammonia (R00256, EC 3.5.1.2, 3.5.1.38, 6.3.5.5). Catalysed by glutaminase: PAM18_3409; carbamoyl-phosphate synthase large subunit: carB (PAM18_4864); carbamoyl-phosphate synthase small subunit: carA (PAM18_4866); glutamin-(asparagin-)ase: ansB (PAM18_3565).
L-Glutamine => Carbamoyl phosphate. 2 ATP + L-Glutamine + HCO3- + H2O <=> 2 ADP + Orthophosphate + L-Glutamate + Carbamoyl phosphate (R00575, EC 6.3.5.5). Catalysed by carbamoyl-phosphate synthase large subunit: carB; carbamoyl-phosphate synthase small subunit: carA.
2-Oxoglutaramate => 2-Oxoglutarate. 2-Oxoglutaramate + H2O <=> 2-Oxoglutarate + Ammonia (R00269, EC 3.5.1.3). Catalysed by omega-amidase: PAM18_1141.
L-Glutamine => D-Glucosamine 6-phosphate. L-Glutamine + D-Fructose 6-phosphate <=> L-Glutamate + D-Glucosamine 6-phosphate (R00768, EC 2.6.1.16). Catalysed by glutamine---fructose-6-phosphate transaminase (isomerizing): PAM18_1186, glmS (PAM18_5677).
L-Glutamine => 5-Phosphoribosylamine. 5-Phosphoribosylamine + Diphosphate + L-Glutamate <=> L-Glutamine + 5-Phospho-alpha-D-ribose 1-diphosphate + H2O (R01072, EC 2.4.2.14). Catalysed by amidophosphoribosyltransferase: purF (PAM18_1855).
(S)-1-Pyrroline-5-carboxylate <=> L-Glutamate. (S)-1-Pyrroline-5-carboxylate + NAD+ + 2 H2O <=> L-Glutamate + NADH + H+ (R00707, EC 1.2.1.88). Catalysed by RHH-type transcriptional regulator, proline utilization regulon repressor / proline dehydrogenase / delta 1-pyrroline-5-carboxylate dehydrogenase: putA (PAM18_4256).
(S)-1-Pyrroline-5-carboxylate <=> L-Glutamate. (S)-1-Pyrroline-5-carboxylate + NADP+ + 2 H2O <=> L-Glutamate + NADPH + H+ (R00708, EC 1.2.1.88). Catalysed by RHH-type transcriptional regulator, proline utilization regulon repressor / proline dehydrogenase / delta 1-pyrroline-5-carboxylate dehydrogenase: putA.
L-Alanine <=> Pyruvate. L-Alanine + 2-Oxoglutarate <=> Pyruvate + L-Glutamate (R00258, EC 2.6.1.2). Catalysed by alanine-synthesizing transaminase: PAM18_2135.
2-Oxosuccinamate => Oxaloacetate. 2-Oxosuccinamate + H2O <=> Oxaloacetate + Ammonia (R00348, EC 3.5.1.3). Catalysed by omega-amidase: PAM18_1141.
L-Aspartate <=> Oxaloacetate. L-Aspartate + 2-Oxoglutarate <=> Oxaloacetate + L-Glutamate (R00355, EC 2.6.1.1). Catalysed by aspartate aminotransferase: phhC (PAM18_4169).
L-Aspartate => Oxaloacetate. L-Aspartate + H2O + Oxygen <=> Oxaloacetate + Ammonia + Hydrogen peroxide (R00357, EC 1.4.3.16). Catalysed by L-aspartate oxidase: nadB (PAM18_4277).
L-Asparagine => L-Aspartate. L-Asparagine + H2O <=> L-Aspartate + Ammonia (R00485, EC 3.5.1.1, 3.5.1.38). Catalysed by L-asparaginase: ansA (PAM18_2787); glutamin-(asparagin-)ase: ansB.
L-Aspartate => Fumarate. L-Aspartate <=> Fumarate + Ammonia (R00490, EC 4.3.1.1). Catalysed by aspartate ammonia-lyase: aspA (PAM18_5549).
L-Aspartate <=> L-Asparagine. ATP + L-Aspartate + L-Glutamine + H2O <=> AMP + Diphosphate + L-Asparagine + L-Glutamate (R00578, EC 6.3.5.4). Catalysed by asparagine synthase (glutamine-hydrolysing): phzH (PAM18_0053), PAM18_1506, PAM18_2959, PAM18_5109.
L-Aspartate => N6-(1,2-Dicarboxyethyl)-AMP. GTP + IMP + L-Aspartate <=> GDP + Orthophosphate + N6-(1,2-Dicarboxyethyl)-AMP (R01135, EC 6.3.4.4). Catalysed by adenylosuccinate synthase: purA (PAM18_5049).
N6-(1,2-Dicarboxyethyl)-AMP => Fumarate. N6-(1,2-Dicarboxyethyl)-AMP <=> Fumarate + AMP (R01083, EC 4.3.2.2). Catalysed by adenylosuccinate lyase: purB (PAM18_2346).
L-Aspartate => N-Carbamoyl-L-aspartate. Carbamoyl phosphate + L-Aspartate <=> Orthophosphate + N-Carbamoyl-L-aspartate (R01397, EC 2.1.3.2). Catalysed by aspartate carbamoyltransferase catalytic subunit: pyrB (PAM18_0402).
L-Aspartate => N-(L-Arginino)succinate. ATP + L-Citrulline + L-Aspartate <=> AMP + Diphosphate + N-(L-Arginino)succinate (R01954, EC 6.3.4.5). Catalysed by argininosuccinate synthase: argG (PAM18_1461).
N-(L-Arginino)succinate => Fumarate. N-(L-Arginino)succinate <=> Fumarate + L-Arginine (R01086, EC 4.3.2.1). Catalysed by argininosuccinate lyase: argH (PAM18_5383).
